One subsystem of carve_gram_Btheta (inestm28/BioinformaticsDissertation2022), a genome-scale metabolic model of an organism or community that the file does not name: 4 reactions and 2 genes.
The model file names no subsystems; reactions are grouped by the subsystem or pathway that their identifiers have in BiGG, VMH, KEGG or MetaCyc, so a group may be only a fragment of its pathway.

1. Hydroxymethylpyrimidine kinase (CTP)
   4-Amino-5-hydroxymethyl-2-methylpyrimidine + CTP => 4-Amino-2-methyl-5-phosphomethylpyrimidine + CDP + H+  (cytosol)
   Genes: WP_008765649.1

2. Hydroxymethylpyrimidine kinase (UTP)
   4-Amino-5-hydroxymethyl-2-methylpyrimidine + UTP => 4-Amino-2-methyl-5-phosphomethylpyrimidine + H+ + UDP  (cytosol)
   Genes: WP_008765649.1

3. Hydroxymethylpyrimidine kinase (GTP)
   4-Amino-5-hydroxymethyl-2-methylpyrimidine + GTP => 4-Amino-2-methyl-5-phosphomethylpyrimidine + GDP + H+  (cytosol)
   Genes: WP_008765649.1

4. Phosphopantothenate-cysteine ligase, EC 6.3.2.5
   D-4'-Phosphopantothenate + CTP + L-Cysteine => N-((R)-4-Phosphopantothenoyl)-L-cysteine + CDP + H+ + Phosphate  (cytosol)
   Genes: WP_011107739.1

Genes: WP_008765649.1, WP_011107739.1

Subsystem: Vitamins and Cofactor Biosynthesis